One subsystem of Path2Models BMID000000141769, a genome-scale metabolic model of Acetobacter pasteurianus IFO 3283-32: 6 reactions and 8 genes.
The model assigns no subsystems; reactions are grouped by the KEGG pathway of their KEGG reaction, so a group may be only a fragment of its pathway. Arrows are two-way because the pipeline did not curate directions.

- (6R)-5,10-methylenetetrahydrofolate + H2O + glycine <=> L-serine + (6S)-5,6,7,8-tetrahydrofolate in the intracellular. 5,10-Methylenetetrahydrofolate:glycine hydroxymethyltransferase (EC 2.1.2.1), encoded by APA32_19360 or APA32_24240.
- H2O + gamma-Glutamyl-beta-cyanoalanine <=> H(+) + 3-cyano-L-alaninate + L-glutamate in the intracellular. (5-Glutamyl)-peptide:amino-acid 5-glutamyltransferase (EC 2.3.2.2), encoded by APA32_00430 or APA32_02770 or APA32_12980.
- H2O + gamma-glutamyl-beta-aminopropiononitrile <=> β-aminopropionitrile + L-glutamate in the intracellular. gamma-Glutamyl-beta-aminopropiononitrile amidohydrolase (EC 2.3.2.2), encoded by APA32_00430 or APA32_02770 or APA32_12980.
- formamide + H2O <=> NH4(+) + formate in the intracellular. Formamide amidohydrolase (EC 3.5.1.49), encoded by APA32_01550.
- NH4(+) + L-aspartate(1-) <=> L-asparagine zwitterion + H2O in the intracellular. L-Asparagine amidohydrolase (EC 3.5.1.1, 3.5.1.38, 3.5.5.4), encoded by APA32_15480 or APA32_17360.
- H(+) + diphosphate(3-) + AMP + L-asparagine zwitterion <=> NH4(+) + ATP + L-aspartate(1-) in the intracellular. L-aspartate:ammonia ligase (AMP-forming) (EC 6.3.1.1, 6.3.5.4), encoded by APA32_15480 or APA32_17360.

Genes: APA32_15480, APA32_17360, APA32_19360, APA32_24240, APA32_00430, APA32_02770, APA32_12980, APA32_01550

Subsystem: Cyanoamino acid metabolism